ModelinRefCondition_btocophe_c (bgoli/cbmpy-dev): Carotenoid biosynthesis
Organism: an organism or community that the file does not name
13 reactions.
The model file names no subsystems; reactions are grouped by the subsystem or pathway that their identifiers have in BiGG, VMH, KEGG or MetaCyc, so a group may be only a fragment of its pathway.

1. Geranylgeranyl-diphosphate_geranylgeranyl-diphosphate geranylgeranyltransferase (PHYTES), EC 2.5.1.32, 2.5.1.99
   2 Geranylgeranyl diphosphate -> Diphosphate + Prephytoene diphosphate  (cytosol)

2. prephytoene diphosphate_geranylgeranyl-diphosphategeranylgeranyltransferase (PHYTES2)
   Prephytoene diphosphate -> Diphosphate + Phytoene  (cytosol)

3. Phytoene dehydrogenase (PHYTEDH1)
   NAD+ + Phytoene -> H+ + NADH + Phytofluene  (cytosol)

4. Phytofluene dehydrogenase(2) (PHYTFDH2)
   NADP+ + Phytofluene -> H+ + NADPH + zeta-Carotene  (cytosol)

5. zeta-carotene desaturase (ZCAROTDH1)
   H+ + O2 + NADPH + zeta-Carotene -> 2 H2O + NADP+ + Neurosporene  (cytosol)

6. zeta-carotene desaturase(2) (ZCAROTDH2)
   H+ + O2 + NADPH + Neurosporene -> 2 H2O + NADP+ + Lycopene  (cytosol)

7. Lycopene cyclase (LYCOPC), EC 5.5.1.19
   Lycopene -> gamma-Carotene  (cytosol)

8. gamma carotene bcyclase (GCATENEC), EC 5.5.1.19
   gamma-Carotene -> beta-Carotene  (cytosol)

9. beta-carotene ketolase (BCAROKE), EC 1.13.99, 1.14.99
   O2 + beta-Carotene -> H2O + Echinenone  (cytosol)

10. beta-carotene hydroxylase (BCAROHX)
   H+ + O2 + NADPH + beta-Carotene -> H2O + NADP+ + beta-Cryptoxanthin  (cytosol)

11. beta-carotene hydroxylase (BCAROHX2)
   H+ + O2 + NADPH + beta-Cryptoxanthin -> H2O + NADP+ + Zeaxanthin  (cytosol)

12. Phytofluene dehydrogenase (PHYTFDH1)
   NAD+ + Phytofluene -> H+ + NADH + zeta-Carotene  (cytosol)

13. Phytoene dehydrogenase(2) (PHYTEDH2)
   NADP+ + Phytoene -> H+ + NADPH + Phytofluene  (cytosol)